One subsystem of creinhardtii_no_underscores (svooss/iSO1949_N_oceanica-GEM), a genome-scale metabolic model of Chlamydomonas reinhardtii: 22 reactions and 32 genes.

- ATP + L-Aspartate + L-Glutamine + H2O → AMP + Diphosphate + L-Asparagine + L-Glutamate + H+ in the cytosol. asparagine synthase (glutamine-hydrolysing), encoded by Cre01.g004300.t1.2 or Cre07.g321050.t1.1.
- L-Asparagine + H2O + H+ → L-Aspartate + Ammonium in the glyoxysome. asparaginase (EC 3.5.1.1, 3.5.1.38, 3.5.5.4), encoded by Cre13.g576150.t1.1 or Cre08.g385400.t1.2 or Cre08.g385400.t2.1.
- ATP + L-Glutamate + Ammonium → ADP + Phosphate + L-Glutamine + H+ in the mitochondria. glutamate---ammonia ligase, mitochondria (EC 6.3.1.2), no gene assigned.
- acetamide + H2O → Acetate + Ammonium + H+ in the cytosol. acetamidase, encoded by Cre02.g103350.t1.1 or Cre11.g467630.t1.1 or Cre11.g467630.t2.1 or Cre11.g467630.t3.1.
- 2 ATP + Ammonium + CO2 + H2O → 2 ADP + Phosphate + Carbamoyl phosphate + 3 H+ in the chloroplast. carbamoyl-phosphate synthase (ammonia) (EC 6.3.4.16), encoded by Cre08.g358580.t1.1.
- Formamide + H2O → Formate + Ammonium + H+ in the cytosol. formamidase, encoded by Cre16.g691750.t1.2.
- 5,10-Methylenetetrahydrofolate + Ammonium + CO2 + Nicotinamide adenine dinucleotide - reduced → Glycine + 5,6,7,8-Tetrahydrofolate + Nicotinamide adenine dinucleotide in the mitochondria. glycine synthase, encoded by Cre10.g459000.t1.1 and (Cre12.g552850.t1.1 or Cre03.g193750.t1.1).
- Nitrite + Ferrocytochrome c + 2 H+ → Nitric oxide + H2O + Ferricytochrome c in the chloroplast. nitrite reductase (NO-forming), encoded by Cre08.g360550.t1.1 and (Cre16.g651050.t1.2 or Cre16.g670950.t1.2).
- Nitrite + 6 Reduced ferredoxin → Ammonium + 2 H2O + 6 Oxidized ferredoxin + 4 H+ in the chloroplast. Ammonia:ferredoxin oxidoreductase (EC 1.7.7.1), encoded by Cre09.g410750.t1.2 and (Cre16.g658400.t1.2 or Cre17.g700950.t1.2 or Cre03.g183850.t1.2 or Cre06.g306350.t1.2 or Cre07.g334800.t1.2 or Cre07.g334800.t2.1).
- 2 Nitric oxide + 2 O2 + Nicotinamide adenine dinucleotide - reduced → 2 Nitrate + Nicotinamide adenine dinucleotide + H+ in the cytosol. nitric oxide, NADH2:oxygen oxidoreductase (EC 1.14.12.17), encoded by Cre01.g000350.t1.1.
- Nitrate + Nicotinamide adenine dinucleotide - reduced + H+ → Nitrite + Nicotinamide adenine dinucleotide + H2O in the cytosol. nitrate reductase (NADH) (EC 1.7.1.1, 1.7.1.2), encoded by Cre09.g410950.t1.2.
- 2 Nitric oxide + 2 O2 + Nicotinamide adenine dinucleotide phosphate - reduced → 2 Nitrate + Nicotinamide adenine dinucleotide phosphate + H+ in the cytosol. nitric oxide, NADPH2:oxygen oxidoreductase (EC 1.14.12.17), encoded by Cre01.g000350.t1.1.
- ATP + Urea + Bicarbonate → ADP + Phosphate + Allophanate + 2 H+ in the mitochondria. urea carboxylase, mitochondria (EC 6.3.4.6), encoded by Cre08.g360050.t1.1 or Cre08.g360050.t2.1.
- L-Histidine → Urocanate + Ammonium in the cytosol. histidase, no gene assigned.
- Urocanate + H2O → 4-Imidazolone-5-propanoate + H+ in the cytosol. urocanase (EC 4.2.1.49), no gene assigned.
- 4-Imidazolone-5-propanoate + 2 Nicotinamide adenine dinucleotide + 3 H2O + H+ → 4-oxoglutaramate + Formate + Ammonium + 2 Nicotinamide adenine dinucleotide - reduced in the cytosol. 4-oxoglutaramate generation (non-enzymatic), no gene assigned.
- 4-oxoglutaramate + H2O → 2-Oxoglutarate + Ammonium in the cytosol. Hydrolysis (non-enzymatic), no gene assigned.
- ATP + L-Glutamate + Ammonium → ADP + Phosphate + L-Glutamine + H+ in the chloroplast. glutamate---ammonia ligase, chloroplast (EC 6.3.1.2), encoded by Cre12.g530600.t1.1 or Cre12.g530650.t1.1 or Cre12.g530650.t2.1.
- L-Glutamine + 2-Oxoglutarate + Nicotinamide adenine dinucleotide - reduced + H+ → 2 L-Glutamate + Nicotinamide adenine dinucleotide in the chloroplast. glutamate synthase (NADH) (EC 1.4.1.14), encoded by Cre13.g592200.t1.2.
- L-Glutamate + Nicotinamide adenine dinucleotide + H2O → 2-Oxoglutarate + Ammonium + Nicotinamide adenine dinucleotide - reduced + H+ in the chloroplast. glutamate dehydrogenase (EC 1.4.1.2, 1.4.1.3, 1.4.1.4), no gene assigned.
- L-Glutamine + 2-Oxoglutarate + Nicotinamide adenine dinucleotide phosphate - reduced + H+ → 2 L-Glutamate + Nicotinamide adenine dinucleotide phosphate in the chloroplast. glutamate synthase (NADPH), encoded by Cre13.g592200.t1.2.
- L-Glutamate + Nicotinamide adenine dinucleotide phosphate + H2O → 2-Oxoglutarate + Ammonium + Nicotinamide adenine dinucleotide phosphate - reduced + H+ in the chloroplast. glutamate dehydrogenase [NAD(P)+], no gene assigned.

Subsystem: Nitrogen metabolism